GCF_964251295.1 (pascalaldo/bigg_models_data): Cysteine Metabolism
Organism: an organism or community that the file does not name
5 reactions and 15 genes.
The model file names no subsystems; reactions are grouped by the subsystem or pathway that their identifiers have in BiGG, VMH, KEGG or MetaCyc, so a group may be only a fragment of its pathway.

reaction | equation | compartment | EC | gene rule | PMID
Alanyl aminopeptidase (cys-gly) | Cys Gly + H2O => L-Cysteine + Glycine | cytosol | 3.4.11.1, 3.4.11.2, 3.4.11.23, 3.4.13.-, 3.4.13.18 | CLOINNGCF_964251295_14260 or CLOINNGCF_964251295_18520 or CLOINNGCF_964251295_18655 or (CLOINNGCF_964251295_00315 and CLOINNGCF_964251295_19030) | -
Cysteine Desulfhydrase | L-Cysteine + H2O => Hydrogen sulfide + Ammonium + Pyruvate | cytosol | 4.4.1.1, 4.4.1.28, 4.4.1.8 | CLOINNGCF_964251295_10440 or CLOINNGCF_964251295_18350 or CLOINNGCF_964251295_18515 or CLOINNGCF_964251295_19440 | -
Cysteine synthase | O-Acetyl-L-serine + Hydrogen sulfide => Acetate + L-Cysteine + H+ | cytosol | 2.5.1.47, 2.5.1.65 | CLOINNGCF_964251295_08015 or CLOINNGCF_964251295_09190 or CLOINNGCF_964251295_09375 | -
Cysteine desulfurase | L-Cysteine <=> L-Alanine + Sulfur | cytosol | - | CLOINNGCF_964251295_14260 | -
Serine O-acetyltransferase | Acetyl-CoA + L-Serine <=> O-Acetyl-L-serine + CoA | cytosol | 2.3.1.30 | CLOINNGCF_964251295_09370 or CLOINNGCF_964251295_17425 or CLOINNGCF_964251295_18300 | -